Nucleotide Salvage Pathway in an organism or community that the file does not name
Subsystem of GCF_001406695.1 (pascalaldo/bigg_models_data), a genome-scale metabolic model of an organism or community that the file does not name. It holds 91 reactions and 83 genes.
The model file names no subsystems; reactions are grouped by the subsystem or pathway that their identifiers have in BiGG, VMH, KEGG or MetaCyc, so a group may be only a fragment of its pathway.

1. Adenylate kinase (ADK1), EC 2.7.4.3
   AMP + ATP <=> 2 ADP  (cytosol)
   Genes: CLOINNGCF_001406695_13260

2. Adentylate kinase (GTP) (ADK3), EC 2.7.4.10, 2.7.4.4
   AMP + GTP <=> ADP + GDP  (cytosol)
   Genes: CLOINNGCF_001406695_13260

3. Adenylate cyclase (ADNCYC), EC 4.6.1.1
   ATP => CAMP + Diphosphate  (cytosol)
   Genes: CLOINNGCF_001406695_07365 or CLOINNGCF_001406695_14695

4. 3',5'-cyclic-nucleotide phosphodiesterase (PDE1), EC 3.1.4.17, 3.1.4.53
   CAMP + H2O => AMP + H+  (cytosol)
   Genes: CLOINNGCF_001406695_03255 or CLOINNGCF_001406695_18260

5. ADPribose diphosphatase (ADPRDP), EC 3.6.1.13
   ADPribose + H2O => AMP + 2 H+ + Alpha-D-Ribose 5-phosphate  (cytosol)
   Genes: CLOINNGCF_001406695_15435 or CLOINNGCF_001406695_17585 or CLOINNGCF_001406695_18780

6. ATP amine hydrolysis (spontaneous) (ATPHs), EC 3.5.4.17, 3.5.4.18
   ATP + H2O + H+ => ITP + Ammonium  (cytosol)
   Genes: none (spontaneous)

7. Adentylate kinase (ITP) (ADK4)
   AMP + ITP <=> ADP + IDP  (cytosol)
   Genes: CLOINNGCF_001406695_13260

8. Nucleoside triphosphate pyrophosphorylase (itp) (NTPP9), EC 3.6.1.-, 3.6.1.8, 3.6.1.9
   H2O + ITP => H+ + IMP + Diphosphate  (cytosol)
   Genes: CLOINNGCF_001406695_06255 or CLOINNGCF_001406695_07400

9. 5'-nucleotidase (IMP) (NTD11), EC 3.1.3.5, 3.1.3.99
   H2O + IMP => Inosine + Phosphate  (cytosol)
   Genes: CLOINNGCF_001406695_10305

10. Inosine hydrolase (INSH), EC 3.2.2.1, 3.2.2.2, 3.2.2.8
   H2O + Inosine => Hypoxanthine + D-Ribose  (cytosol)
   Genes: CLOINNGCF_001406695_06130

11. Hypoxanthine dehydrogenase (HXAND), EC 1.17.1.4
   H2O + Hypoxanthine + NAD+ => H+ + NADH + Xanthine  (cytosol)
   Genes: (CLOINNGCF_001406695_08465 and CLOINNGCF_001406695_08470) or (CLOINNGCF_001406695_08465 and CLOINNGCF_001406695_08470 and CLOINNGCF_001406695_08475)

12. Purine-nucleoside phosphorylase (Xanthosine) (PUNP7), EC 2.4.2.-, 2.4.2.1
   Phosphate + Xanthosine <=> Alpha-D-Ribose 1-phosphate + Xanthine  (cytosol)
   Genes: CLOINNGCF_001406695_09120 or CLOINNGCF_001406695_18055

13. Purine-nucleoside phosphorylase (Adenosine) (PUNP1), EC 2.4.2.1
   Adenosine + Phosphate <=> Adenine + Alpha-D-Ribose 1-phosphate  (cytosol)
   Genes: CLOINNGCF_001406695_09120 or CLOINNGCF_001406695_14890 or CLOINNGCF_001406695_18055

14. Adenine deaminase (ADD), EC 3.5.4.2
   Adenine + H2O + H+ => Hypoxanthine + Ammonium  (cytosol)
   Genes: CLOINNGCF_001406695_03975 or CLOINNGCF_001406695_05880

15. Hypoxanthine phosphoribosyltransferase (Hypoxanthine) (HXPRT), EC 2.4.2.8
   Hypoxanthine + 5-Phospho-alpha-D-ribose 1-diphosphate => IMP + Diphosphate  (cytosol)
   Genes: CLOINNGCF_001406695_02840

16. Purine-nucleoside phosphorylase (Inosine) (PUNP5), EC 2.4.2.1, 2.4.2.15
   Inosine + Phosphate <=> Hypoxanthine + Alpha-D-Ribose 1-phosphate  (cytosol)
   Genes: CLOINNGCF_001406695_09120 or CLOINNGCF_001406695_18055

17. Purine-nucleoside phosphorylase (Deoxyinosine) (PUNP6), EC 2.4.2.1, 2.4.2.4
   Deoxyinosine + Phosphate <=> 2-Deoxy-D-ribose 1-phosphate + Hypoxanthine  (cytosol)
   Genes: CLOINNGCF_001406695_09120 or CLOINNGCF_001406695_18055

18. Deoxyuridine phosphorylase (DURIPP), EC 2.4.2.1, 2.4.2.2, 2.4.2.3, 2.4.2.4
   Deoxyuridine + Phosphate <=> 2-Deoxy-D-ribose 1-phosphate + Uracil  (cytosol)
   Genes: CLOINNGCF_001406695_09120 or CLOINNGCF_001406695_10560

19. Purine-nucleoside phosphorylase (Deoxyadenosine) (PUNP2), EC 2.4.2.1
   Deoxyadenosine + Phosphate <=> 2-Deoxy-D-ribose 1-phosphate + Adenine  (cytosol)
   Genes: CLOINNGCF_001406695_09120 or CLOINNGCF_001406695_18055

20. Purine-nucleoside phosphorylase (Deoxyguanosine) (PUNP4), EC 2.4.2.1, 2.4.2.4
   Deoxyguanosine + Phosphate <=> 2-Deoxy-D-ribose 1-phosphate + Guanine  (cytosol)
   Genes: CLOINNGCF_001406695_09120 or CLOINNGCF_001406695_18055

21. Thymidine phosphorylase (TMDPP), EC 2.4.2.2, 2.4.2.4
   Phosphate + Thymidine <=> 2-Deoxy-D-ribose 1-phosphate + Thymine  (cytosol)
   Genes: CLOINNGCF_001406695_10560

22. Guanine deaminase (GUAD), EC 3.5.4.3
   Guanine + H2O + H+ => Ammonium + Xanthine  (cytosol)
   Genes: CLOINNGCF_001406695_05530

23. Xanthine phosphoribosyltransferase (XPPT), EC 2.4.2.22, 2.4.2.8
   5-Phospho-alpha-D-ribose 1-diphosphate + Xanthine => Diphosphate + Xanthosine 5'-phosphate  (cytosol)
   Genes: CLOINNGCF_001406695_12685

24. Guanine phosphoribosyltransferase (GUAPRT), EC 2.4.2.22, 2.4.2.7, 2.4.2.8
   Guanine + 5-Phospho-alpha-D-ribose 1-diphosphate => GMP + Diphosphate  (cytosol)
   Genes: CLOINNGCF_001406695_02840

25. Guanylate kinase (GMP:ATP) (GK1), EC 2.7.4.8
   ATP + GMP <=> ADP + GDP  (cytosol)
   Genes: CLOINNGCF_001406695_06655

26. 5'-nucleotidase (GMP) (NTD9), EC 3.1.3.5
   GMP + H2O => Guanosine + Phosphate  (cytosol)

27. Purine-nucleoside phosphorylase (Guanosine) (PUNP3), EC 2.4.2.1, 2.4.2.15
   Guanosine + Phosphate <=> Guanine + Alpha-D-Ribose 1-phosphate  (cytosol)
   Genes: CLOINNGCF_001406695_09120 or CLOINNGCF_001406695_18055

28. Pyrimidine-nucleoside phosphorylase (uracil) (PYNP2r), EC 2.4.2.2, 2.4.2.3
   Phosphate + Uridine <=> Alpha-D-Ribose 1-phosphate + Uracil  (cytosol)
   Genes: CLOINNGCF_001406695_10560 or CLOINNGCF_001406695_12385

29. Dihydrouracil dehydrogenase (NAD) (DURADx), EC 1.3.1.1
   5,6-dihydrouracil + NAD+ <=> H+ + NADH + Uracil  (cytosol)

30. Uracil phosphoribosyltransferase (UPPRT), EC 2.4.2.9
   5-Phospho-alpha-D-ribose 1-diphosphate + Uracil => Diphosphate + UMP  (cytosol)
   Genes: CLOINNGCF_001406695_07460 or CLOINNGCF_001406695_09355

31. 5'-nucleotidase (UMP) (NTD2), EC 3.1.3.5
   H2O + UMP => Phosphate + Uridine  (cytosol)
   Genes: CLOINNGCF_001406695_09270

32. Uridine kinase  ATPUridine (URIK1), EC 2.7.1.213, 2.7.1.48
   ATP + Uridine => ADP + H+ + UMP  (cytosol)
   Genes: CLOINNGCF_001406695_19190 or CLOINNGCF_001406695_20190

33. UMP kinase (UMPK), EC 2.7.4.14, 2.7.4.22, 2.7.4.4
   ATP + UMP <=> ADP + UDP  (cytosol)
   Genes: CLOINNGCF_001406695_10125 or CLOINNGCF_001406695_10770

34. Uridine kinase (GTP:Uridine) (URIK2), EC 2.7.1.48
   GTP + Uridine => GDP + H+ + UMP  (cytosol)
   Genes: CLOINNGCF_001406695_19190 or CLOINNGCF_001406695_20190

35. Adenine phosphoribosyltransferase (ADPT), EC 2.4.2.7, 2.4.2.8
   Adenine + 5-Phospho-alpha-D-ribose 1-diphosphate => AMP + Diphosphate  (cytosol)
   Genes: CLOINNGCF_001406695_19005

36. Cytidine deaminase (CYTD), EC 3.5.4.5
   Cytidine + H2O + H+ => Ammonium + Uridine  (cytosol)
   Genes: CLOINNGCF_001406695_09995

37. ATP:cytidine 5'-phosphotransferase (CYTDK1), EC 2.7.1.213, 2.7.1.48
   ATP + Cytidine => ADP + CMP + H+  (cytosol)
   Genes: CLOINNGCF_001406695_19190 or CLOINNGCF_001406695_20190

38. Cytidine kinase (GTP) (CYTDK2), EC 2.7.1.213, 2.7.1.48
   Cytidine + GTP => CMP + GDP + H+  (cytosol)
   Genes: CLOINNGCF_001406695_19190 or CLOINNGCF_001406695_20190

39. Cytidylate kinase (CMP) (CYTK1), EC 2.7.4.14, 2.7.4.25
   ATP + CMP <=> ADP + CDP  (cytosol)
   Genes: CLOINNGCF_001406695_10125

40. Nucleoside-diphosphate kinase (ATP:CDP) (NDPK3), EC 2.7.4.6
   ATP + CDP <=> ADP + CTP  (cytosol)
   Genes: CLOINNGCF_001406695_00290

41. Nucleoside triphosphate pyrophosphorylase (ctp) (NTPP4), EC 3.6.1.65, 3.6.1.8, 3.6.1.9
   CTP + H2O => CMP + H+ + Diphosphate  (cytosol)
   Genes: CLOINNGCF_001406695_03265 or CLOINNGCF_001406695_08610

42. Ribonucleoside triphosphate reductase  CTP (RNTR3), EC 1.17.4.2
   CTP + Reduced thioredoxin => DCTP + H2O + Oxidized thioredoxin  (cytosol)
   Genes: CLOINNGCF_001406695_10655 or CLOINNGCF_001406695_14595 or CLOINNGCF_001406695_17325

43. DCTP deaminase (DCTPD), EC 3.5.4.13
   DCTP + H2O + H+ => DUTP + Ammonium  (cytosol)
   Genes: CLOINNGCF_001406695_09250

44. DUTP diphosphatase (DUTPDP), EC 3.6.1.-, 3.6.1.23, 3.6.1.9
   DUTP + H2O => DUMP + H+ + Diphosphate  (cytosol)
   Genes: CLOINNGCF_001406695_11240

45. 5'-nucleotidase (dUMP) (NTD1), EC 3.1.3.5, 3.1.3.89
   DUMP + H2O => Deoxyuridine + Phosphate  (cytosol)
   Genes: CLOINNGCF_001406695_09270

46. Deoxyuridine kinase (ATP:Deoxyuridine) (DURIK1), EC 2.7.1.145, 2.7.1.21
   ATP + Deoxyuridine => ADP + DUMP + H+  (cytosol)
   Genes: CLOINNGCF_001406695_07935

47. Uridylate kinase (dUMP) (URIDK2r), EC 2.7.4.13, 2.7.4.4, 2.7.4.9
   ATP + DUMP <=> ADP + DUDP  (cytosol)
   Genes: CLOINNGCF_001406695_08585 or CLOINNGCF_001406695_10125 or CLOINNGCF_001406695_10770

48. Nucleoside-diphosphate kinase (ATP:dUDP) (NDPK6), EC 2.7.4.6
   ATP + DUDP <=> ADP + DUTP  (cytosol)
   Genes: CLOINNGCF_001406695_00290

49. Nucleoside-diphosphate kinase (ATP:dCDP) (NDPK7), EC 2.7.4.6
   ATP + DCDP <=> ADP + DCTP  (cytosol)
   Genes: CLOINNGCF_001406695_00290

50. Nucleoside triphosphate pyrophosphorylase (dctp) (NTPP3), EC 3.6.1.12, 3.6.1.65, 3.6.1.9
   DCTP + H2O => DCMP + H+ + Diphosphate  (cytosol)
   Genes: CLOINNGCF_001406695_03265 or CLOINNGCF_001406695_07820 or CLOINNGCF_001406695_08610

51. Cytidylate kinase (dCMP) (CYTK2), EC 2.7.4.13, 2.7.4.14, 2.7.4.25
   ATP + DCMP <=> ADP + DCDP  (cytosol)
   Genes: CLOINNGCF_001406695_10125

52. Pyruvate kinase(4) (PYK4), EC 2.7.1.40
   CDP + H+ + Phosphoenolpyruvate => CTP + Pyruvate  (cytosol)
   Genes: CLOINNGCF_001406695_06420

53. Ribonucleoside-diphosphate reductase (CDP) (RNDR3), EC 1.17.4.1
   CDP + Reduced thioredoxin => DCDP + H2O + Oxidized thioredoxin  (cytosol)
   Genes: CLOINNGCF_001406695_01885 or CLOINNGCF_001406695_03795 or CLOINNGCF_001406695_08730 or CLOINNGCF_001406695_10655 or CLOINNGCF_001406695_13010 or CLOINNGCF_001406695_17430 or (CLOINNGCF_001406695_01875 and CLOINNGCF_001406695_01880)

54. Deoxycytidine deaminase (DCYTD), EC 3.5.4.5
   Deoxycytidine + H2O + H+ => Deoxyuridine + Ammonium  (cytosol)
   Genes: CLOINNGCF_001406695_09250 or CLOINNGCF_001406695_09995

55. Deoxyguanylate kinase (dGMP:ATP) (DGK1), EC 2.7.4.12, 2.7.4.13, 2.7.4.8
   ATP + DGMP <=> ADP + DGDP  (cytosol)
   Genes: CLOINNGCF_001406695_06655

56. Nucleoside-diphosphate kinase (ATP:dGDP) (NDPK5), EC 2.7.4.6
   ATP + DGDP <=> ADP + DGTP  (cytosol)
   Genes: CLOINNGCF_001406695_00290

57. Nucleoside triphosphate tripolyhydrolase (NTPTP1), EC 3.1.5.1
   DGTP + H2O => Deoxyguanosine + Inorganic triphosphate  (cytosol)
   Genes: CLOINNGCF_001406695_08745

58. Diguanylate cyclase (DGUNC)
   2 GTP => Cyclic diguanosine monophosphate + 2 Diphosphate  (cytosol)
   Genes: CLOINNGCF_001406695_04190 or CLOINNGCF_001406695_05340 or CLOINNGCF_001406695_06155 or CLOINNGCF_001406695_06885 or CLOINNGCF_001406695_06890 or CLOINNGCF_001406695_07230 or CLOINNGCF_001406695_07265 or CLOINNGCF_001406695_09390 or CLOINNGCF_001406695_09925 or CLOINNGCF_001406695_11260 or CLOINNGCF_001406695_16305 or CLOINNGCF_001406695_16595 or CLOINNGCF_001406695_16695 or CLOINNGCF_001406695_18255 or CLOINNGCF_001406695_19995

59. GTP amine hydrolysis (spontaneous) (GTPHs)
   GTP + H2O + H+ => Ammonium + XTP  (cytosol)
   Genes: none (spontaneous)

60. Nucleoside triphosphate pyrophosphorylase (xtp) (NTPP11), EC 3.6.1.-, 3.6.1.66
   H2O + XTP => H+ + Diphosphate + Xanthosine 5'-phosphate  (cytosol)
   Genes: CLOINNGCF_001406695_06255 or CLOINNGCF_001406695_07400

61. Guanylate cyclase (GUACYC), EC 4.6.1.1, 4.6.1.2
   GTP => 3',5'-Cyclic GMP + Diphosphate  (cytosol)
   Genes: CLOINNGCF_001406695_05135 or CLOINNGCF_001406695_05340 or CLOINNGCF_001406695_07365 or CLOINNGCF_001406695_15170 or CLOINNGCF_001406695_16695 or CLOINNGCF_001406695_18520

62. 3',5'-cyclic-nucleotide phosphodiesterase (PDE4), EC 3.1.4.17, 3.1.4.35
   3',5'-Cyclic GMP + H2O => GMP + H+  (cytosol)
   Genes: CLOINNGCF_001406695_03255 or CLOINNGCF_001406695_16695 or CLOINNGCF_001406695_17490 or CLOINNGCF_001406695_18255 or CLOINNGCF_001406695_18260

63. Linear diguanylate phosphodiesterase (LDGUNPD)
   5-Phosphoguanylyl(3->5)guanosine + H2O => 2 GMP + H+  (cytosol)
   Genes: CLOINNGCF_001406695_06885

64. Nucleoside-diphosphate kinase (ATP:GDP) (NDPK1), EC 2.7.4.6
   ATP + GDP <=> ADP + GTP  (cytosol)
   Genes: CLOINNGCF_001406695_00290

65. Nucleoside-diphosphate kinase (ATP:UDP) (NDPK2), EC 2.7.4.6
   ATP + UDP <=> ADP + UTP  (cytosol)
   Genes: CLOINNGCF_001406695_00290

66. Nucleoside triphosphate pyrophosphorylase (utp) (NTPP8), EC 3.6.1.8, 3.6.1.9
   H2O + UTP => H+ + Diphosphate + UMP  (cytosol)
   Genes: CLOINNGCF_001406695_04490

67. Ribonucleoside triphosphate reductase  UTP (RNTR4), EC 1.17.4.2
   Reduced thioredoxin + UTP => DUTP + H2O + Oxidized thioredoxin  (cytosol)
   Genes: CLOINNGCF_001406695_10655 or CLOINNGCF_001406695_14595 or CLOINNGCF_001406695_17325

68. Nicotinate-nucleotide adenylyltransferase (NNATr), EC 2.7.7.1, 2.7.7.18
   ATP + H+ + Nicotinate D-ribonucleotide <=> Deamino-NAD+ + Diphosphate  (cytosol)
   Genes: CLOINNGCF_001406695_11800

69. 5'-nucleotidase (AMP) (NTD7), EC 3.1.3.5
   AMP + H2O => Adenosine + Phosphate  (cytosol)
   Genes: CLOINNGCF_001406695_10305

70. Adenosine kinase (ADNK1), EC 2.7.1.20, 2.7.1.74
   Adenosine + ATP => ADP + AMP + H+  (cytosol)
   Genes: CLOINNGCF_001406695_13260

71. Nucleoside-triphosphatase (GTP) (NTP3), EC 3.6.1.15, 3.6.1.5, 3.6.5.1, 3.6.5.2, 3.6.5.3, 3.6.5.4, 3.6.5.5, 3.6.5.6
   GTP + H2O => GDP + H+ + Phosphate  (cytosol)
   Genes: CLOINNGCF_001406695_05655 or CLOINNGCF_001406695_13405 or CLOINNGCF_001406695_17075 or CLOINNGCF_001406695_18650 or (CLOINNGCF_001406695_08750 and CLOINNGCF_001406695_13400 and CLOINNGCF_001406695_13405)

72. Pyruvate kinase(2) (PYK2), EC 2.7.1.40
   H+ + Phosphoenolpyruvate + UDP => Pyruvate + UTP  (cytosol)
   Genes: CLOINNGCF_001406695_06420

73. Pyruvate kinase(3) (PYK3), EC 2.7.1.40
   GDP + H+ + Phosphoenolpyruvate => GTP + Pyruvate  (cytosol)
   Genes: CLOINNGCF_001406695_06420

74. Ribonucleoside-diphosphate reductase (ADP) (RNDR1), EC 1.17.4.1
   ADP + Reduced thioredoxin => DADP + H2O + Oxidized thioredoxin  (cytosol)
   Genes: CLOINNGCF_001406695_01885 or CLOINNGCF_001406695_03795 or CLOINNGCF_001406695_08730 or CLOINNGCF_001406695_10655 or CLOINNGCF_001406695_13010 or CLOINNGCF_001406695_17430 or (CLOINNGCF_001406695_01875 and CLOINNGCF_001406695_01880)

75. Deoxyadenylate kinase (DADK), EC 2.7.4.11, 2.7.4.13, 2.7.4.3
   ATP + DAMP <=> ADP + DADP  (cytosol)
   Genes: CLOINNGCF_001406695_13260

76. Nucleoside-diphosphate kinase (ATP:dADP) (NDPK8), EC 2.7.4.6
   ATP + DADP <=> ADP + DATP  (cytosol)
   Genes: CLOINNGCF_001406695_00290

77. DATP amine hydrolysis (spontaneous) (DATPHs)
   DATP + H2O + H+ => DITP(4-) + Ammonium  (cytosol)
   Genes: none (spontaneous)

78. Nucleoside-triphosphatase (dITP) (NTP11)
   DITP(4-) + H2O => DIDP; 2'-deoxyinosine-5'-diphosphate(3-) + H+ + Phosphate  (cytosol)
   Genes: CLOINNGCF_001406695_06255

79. Nucleoside triphosphate pyrophosphorylase (ditp) (NTPP10), EC 3.6.1.-, 3.6.1.66
   DITP(4-) + H2O => DIMP C10H12N4O7P + H+ + Diphosphate  (cytosol)
   Genes: CLOINNGCF_001406695_06255 or CLOINNGCF_001406695_07400

80. 5'-nucleotidase (dIMP) (NTD12)
   DIMP C10H12N4O7P + H2O => Deoxyinosine + Phosphate  (cytosol)

81. Nucleoside triphosphate pyrophosphorylase (datp) (NTPP5), EC 3.6.1.19, 3.6.1.9
   DATP + H2O => DAMP + H+ + Diphosphate  (cytosol)
   Genes: CLOINNGCF_001406695_07820

82. Ribonucleoside-diphosphate reductase (GDP) (RNDR2), EC 1.17.4.1
   GDP + Reduced thioredoxin => DGDP + H2O + Oxidized thioredoxin  (cytosol)
   Genes: CLOINNGCF_001406695_01885 or CLOINNGCF_001406695_03795 or CLOINNGCF_001406695_08730 or CLOINNGCF_001406695_10655 or CLOINNGCF_001406695_13010 or CLOINNGCF_001406695_17430 or (CLOINNGCF_001406695_01875 and CLOINNGCF_001406695_01880)

83. Ribonucleoside-diphosphate reductase (UDP) (RNDR4), EC 1.17.4.1
   Reduced thioredoxin + UDP => DUDP + H2O + Oxidized thioredoxin  (cytosol)
   Genes: CLOINNGCF_001406695_01885 or CLOINNGCF_001406695_03795 or CLOINNGCF_001406695_08730 or CLOINNGCF_001406695_10655 or CLOINNGCF_001406695_13010 or CLOINNGCF_001406695_17430 or (CLOINNGCF_001406695_01875 and CLOINNGCF_001406695_01880)

84. Ribonucleoside triphosphate reductase  ATP (RNTR1), EC 1.17.4.2
   ATP + Reduced thioredoxin => DATP + H2O + Oxidized thioredoxin  (cytosol)
   Genes: CLOINNGCF_001406695_10655 or CLOINNGCF_001406695_14595 or CLOINNGCF_001406695_17325

85. Ribonucleoside triphosphate reductase  GTP (RNTR2), EC 1.17.4.2
   GTP + Reduced thioredoxin => DGTP + H2O + Oxidized thioredoxin  (cytosol)
   Genes: CLOINNGCF_001406695_10655 or CLOINNGCF_001406695_14595 or CLOINNGCF_001406695_17325

86. Xanthosine hydrolase (XTSNH), EC 3.2.2.1
   H2O + Xanthosine => D-Ribose + Xanthine  (cytosol)
   Genes: CLOINNGCF_001406695_06130

87. DTMP kinase (DTMPK), EC 2.7.4.12, 2.7.4.13, 2.7.4.9
   ATP + DTMP <=> ADP + DTDP  (cytosol)
   Genes: CLOINNGCF_001406695_14635

88. Nucleoside-diphosphate kinase (ATP:dTDP) (NDPK4), EC 2.7.4.6
   ATP + DTDP <=> ADP + DTTP  (cytosol)
   Genes: CLOINNGCF_001406695_00290

89. Nucleoside triphosphate pyrophosphorylase (dttp) (NTPP7), EC 3.6.1.19, 3.6.1.9
   DTTP + H2O => DTMP + H+ + Diphosphate  (cytosol)
   Genes: CLOINNGCF_001406695_04490 or CLOINNGCF_001406695_07820

90. 5'-nucleotidase (dTMP) (NTD5), EC 3.1.3.35, 3.1.3.5, 3.1.3.89
   DTMP + H2O => Phosphate + Thymidine  (cytosol)
   Genes: CLOINNGCF_001406695_09270

91. Thymidine kinase (ATP:thymidine) (TMDK1), EC 2.7.1.145, 2.7.1.21
   ATP + Thymidine => ADP + DTMP + H+  (cytosol)
   Genes: CLOINNGCF_001406695_07935